# Other glycan degradation - Bacillus sp. BH072
KEGG pathway bacb00511
Organism: Bacillus sp. BH072 (Prokaryotes > Bacteria > Bacilli > Bacillus)
Projected from a reference pathway through KEGG orthologs, so not all of it need apply to this organism.
Class: Metabolism > Glycan biosynthesis and metabolism

## Genes
- OY17_00130: beta-N-acetylglucosaminidase [K23989; EC 3.2.1.96]
- OY17_12810: glycosyl hydrolase [K01201; EC 3.2.1.45]
